Cardiolipin Biosynthesis CL(20:2(11Z,14Z)/14:0/16:0/16:1(9Z)) (SMP0228848)

Organism: Homo sapiens
Category: Metabolite Pathway / Metabolic

Description:
Cardiolipin (CL) is an important component of the inner mitochondrial membrane where it constitutes about 20% of the total lipid composition. It is essential for the optimal function of numerous enzymes that are involved in mitochondrial energy metabolism (Wikipedia). Cardiolipin biosynthesis occurs mainly in the mitochondria, but there also exists an alternative synthesis route for CDP-diacylglycerol that takes place in the endoplasmic reticulum. This second route may supplement this pathway. All membrane-localized enzymes are coloured dark green in the image. First, dihydroxyacetone phosphate (or glycerone phosphate) from glycolysis is used by the cytosolic enzyme glycerol-3-phosphate dehydrogenase [NAD(+)] to synthesize sn-glycerol 3-phosphate. Second, the mitochondrial outer membrane enzyme glycerol-3-phosphate acyltransferase esterifies an acyl-group to the sn-1 position of sn-glycerol 3-phosphate to form 1-acyl-sn-glycerol 3-phosphate (lysophosphatidic acid or LPA). Third, the enzyme 1-acyl-sn-glycerol-3-phosphate acyltransferase converts LPA into phosphatidic acid (PA or 1,2-diacyl-sn-glycerol 3-phosphate) by esterifying an acyl-group to the sn-2 position of the glycerol backbone. PA is then transferred to the inner mitochondrial membrane to continue cardiolipin synthesis. Fourth, magnesium-dependent phosphatidate cytidylyltransferase catalyzes the conversion of PA into CDP-diacylglycerol. Fifth, CDP-diacylglycerol--glycerol-3-phosphate 3-phosphatidyltransferase synthesizes phosphatidylglycerophosphate (PGP). Sixth, phosphatidylglycerophosphatase and protein-tyrosine phosphatase dephosphorylates PGP to form phosphatidylglycerol (PG). Last, cardiolipin synthase catalyzes the synthesis of cardiolipin by transferring a phosphatidyl group from a second CDP-diacylglycerol to PG. It requires a divalent metal cation cofactor.

References:
PMID 16678169, PMID 21173190, PMID 22409430, PMID 16460752, PMID 24549054, PMID 7772607, PMID 14702039, PMID 17974005